Pentose phosphate pathway in an organism or community that the file does not name
Subsystem of Skeletal Muscle ['T1(81414)'] (ACabbia/tissueModels-distance), a genome-scale metabolic model of an organism or community that the file does not name. It holds 9 reactions and 10 genes.
The model file names no subsystems; reactions are grouped by the subsystem or pathway that their identifiers have in BiGG, VMH, KEGG or MetaCyc, so a group may be only a fragment of its pathway.

reaction | equation | compartment | EC | gene rule | PMID
G6PDH2r: glucose 6-phosphate dehydrogenase | D-glucopyranose 6-phosphate(2-) + NADP(3-) <-> 6-O-phosphonato-D-glucono-1,5-lactone(2-) + proton + NADPH(4-) | cytoplasm | 1.1.1.363, 1.1.1.49 | HGNC:4057 | -
PGLer: 6-phosphogluconolactonase, endoplasmic reticulum | 6-O-phosphonato-D-glucono-1,5-lactone(2-) + water -> 6-phosphonatooxy-D-gluconate + proton | endoplasmic reticulum | 3.1.1.31 | HGNC:4795 | -
GNDer: phosphogluconate dehydrogenase, endoplasmic reticulum | 6-phosphonatooxy-D-gluconate + NADP(3-) -> carbon dioxide + NADPH(4-) + D-ribulose 5-phosphate(2-) | endoplasmic reticulum | 1.1.1.351, 1.1.1.44 | HGNC:8891 | -
RPI: ribose-5-phosphate isomerase | alpha-D-ribofuranose 5-phosphate <-> D-ribulose 5-phosphate(2-) | cytoplasm | 5.3.1.6 | HGNC:10297 | -
RPE: ribulose 5-phosphate 3-epimerase | D-ribulose 5-phosphate(2-) <-> D-xylulose 5-phosphate(2-) | cytoplasm | 5.1.3.1 | HGNC:10293 | -
TKT1: transketolase | alpha-D-ribofuranose 5-phosphate + D-xylulose 5-phosphate(2-) <-> glyceraldehyde 3-phosphate(2-) + sedoheptulose 7-phosphate(2-) | cytoplasm | 2.2.1.1 | HGNC:11834 or HGNC:11835 or HGNC:25313 | -
TALA: transaldolase | glyceraldehyde 3-phosphate(2-) + sedoheptulose 7-phosphate(2-) <-> D-erythrose 4-phosphate(2-) + D-fructose 6-phosphate(2-) | cytoplasm | 2.2.1.2 | HGNC:11559 | -
TKT2: transketolase | D-erythrose 4-phosphate(2-) + D-xylulose 5-phosphate(2-) <-> D-fructose 6-phosphate(2-) + glyceraldehyde 3-phosphate(2-) | cytoplasm | 2.2.1.1 | HGNC:11834 or HGNC:11835 or HGNC:25313 | -
r0570: 2-Deoxy-D-ribose 1-phosphate 1,5-phosphomutase Pentose phosphate pathway EC:5.4.2.7 | 2-deoxy-D-ribofuranose 1-phosphate(2-) <-> 2-deoxy-D-ribose 5-phosphate(2-) | cytoplasm | - | HGNC:8906 | -